Porphyrin and chlorophyll metabolism in an organism or community that the file does not name
Subsystem of Suppl1_candida_albicans_GSMM (mohammadmirhakkak/Calbicans_LRhamnosus_EpithelialCells_Interaction), a genome-scale metabolic model of an organism or community that the file does not name. It holds 11 reactions.
The model file names no subsystems; reactions are grouped by the subsystem or pathway that their identifiers have in BiGG, VMH, KEGG or MetaCyc, so a group may be only a fragment of its pathway.

1. D-urobilinogen:oxygen oxidoreductase
   2 H2O + 2 D-Urobilin -> oxygen + 2 D-Urobilinogen  (cytosol)

2. alpha-ribazole 5-phosphate phosphatase
   H2O + alpha-ribazole-5'-phosphate <-> phosphate + alpha-ribazole  (cytosol)

3. Adenosylcobalamin 5'-phosphate synthase
   GMP + coenzyme B12 <-> alpha-ribazole + Adenosine-GDP-cobinamide  (cytosol)

4. ATP:cob(I)alamin Co-beta-adenosyltransferase
   ATP + Cbl <-> coenzyme B12 + PPPi  (cytosol)

5. Protoporphyrinogen-IX:oxygen oxidoreductase
   3 oxygen + protoporphyrinogen <-> 3 H2O2 + protoporphyrin  (cytosol)

6. cob(II)alamin:NADP+ oxidoreductase;; NADPH:aquacob(III)alamin oxidoreductase
   NADPH + 2 aquacobalamin <-> 2 H2O + NADP(+) + 2 vitamin B12  (cytosol)

7. cob(I)alamin:NAD+ oxidoreductase;; NADH:cob(II)alamin oxidoreductase
   NAD(+) + 2 Cbl <-> NADH + 2 vitamin B12  (cytosol)

8. ATP:L-threonine O-phosphotransferase
   ATP + L-threonine <-> ADP + L-threonine O-3-phosphate  (cytosol)

9. L-threonine-O-3-phosphate carboxy-lyase
   L-threonine O-3-phosphate <-> CO2 + (R)-1-amino-2-propanol O-2-phosphate  (cytosol)

10. rxn02265
   hydroxymethylbilane <-> H2O + uroporphyrinogen-I  (cytosol)

11. UDPglucuronate beta-D-glucuronosyltransferase(acceptor-unspecific)
   2 UDP-alpha-D-glucuronate + bilirubin <-> 2 UDP + bilirubin-bisglucuronoside  (cytosol)